One subsystem of Lactobacillus casei strain GCRL 163 (Tjmoutinho/Lactobacillus), a genome-scale metabolic model of Lacticaseibacillus casei: 10 reactions and 9 genes.
The model file names no subsystems; reactions are grouped by the subsystem or pathway that their identifiers have in BiGG, VMH, KEGG or MetaCyc, so a group may be only a fragment of its pathway.

- Phosphate + N-Ribosylnicotinamide <-> H+ + Nicotinamide + Ribose 1-phosphate in the cytosol. N-Ribosylnicotinamide:orthophosphate ribosyltransferase (EC 2.4.2.1), encoded by 1582__SBML_DOTXSBML_DOT__peg_._1053.
- H2O + Nicotinamide -> NH3 + Niacin in the cytosol. Nicotinamide amidohydrolase (EC 3.5.1.19, 3.5.1.4), encoded by 1582__SBML_DOTXSBML_DOT__peg_._1208.
- Phosphate + Nicotinate D-ribonucleoside <-> H+ + Niacin + Ribose 1-phosphate in the cytosol. Nicotinate D-ribonucleoside:orthophosphate ribosyltransferase (EC 2.4.2.1), encoded by 1582__SBML_DOTXSBML_DOT__peg_._1053.
- PPi + Nicotinate ribonucleotide <-> PRPP + Niacin in the cytosol. Nicotinate D-ribonucleotide:diphosphate phosphoribosyltransferase (EC 2.4.2.11), encoded by 1582__SBML_DOTXSBML_DOT__peg_._1207 or 1582__SBML_DOTXSBML_DOT__peg_._2289.
- H+ + PRPP + Quinolinate -> CO2 + PPi + Nicotinate ribonucleotide in the cytosol. Nicotinate-nucleotide:pyrophosphate phosphoribosyltransferase (carboxylating) (EC 2.4.2.19), encoded by 1582__SBML_DOTXSBML_DOT__peg_._1873.
- ATP + Nicotinate ribonucleotide <-> PPi + Deamido-NAD in the cytosol. ATP:nicotinamide-nucleotide adenylyltransferase (EC 2.7.7.1, 2.7.7.18), encoded by 1582__SBML_DOTXSBML_DOT__peg_._2406 or 1582__SBML_DOTXSBML_DOT__peg_._2406.
- ATP + NH3 + Deamido-NAD -> NAD + PPi + AMP + 2 H+ in the cytosol. deamido-NAD+:ammonia ligase (AMP-forming) (EC 6.3.1.5, 6.3.5.1), encoded by 1582__SBML_DOTXSBML_DOT__peg_._2291.
- ATP + N-Ribosylnicotinamide <-> ADP + H+ + Nicotinamide ribonucleotide in the cytosol. ATP:N-ribosylnicotinamide 5'-phosphotransferase (EC 2.7.1.22), encoded by 1582__SBML_DOTXSBML_DOT__peg_._2526.
- ATP + Nicotinamide ribonucleotide <-> NAD + PPi in the cytosol. ATP:nicotinamide-nucleotide adenylyltransferase (EC 2.7.7.1, 2.7.7.18), encoded by 1582__SBML_DOTXSBML_DOT__peg_._2406.
- ATP + NAD <-> NADP + ADP + H+ in the cytosol. ATP:NAD+ 2'-phosphotransferase (EC 2.7.1.23), encoded by 1582__SBML_DOTXSBML_DOT__peg_._2034.

Genes: 1582__SBML_DOTXSBML_DOT__peg_._1873, 1582__SBML_DOTXSBML_DOT__peg_._1208, 1582__SBML_DOTXSBML_DOT__peg_._2406, 1582__SBML_DOTXSBML_DOT__peg_._1053, 1582__SBML_DOTXSBML_DOT__peg_._1207, 1582__SBML_DOTXSBML_DOT__peg_._2289, 1582__SBML_DOTXSBML_DOT__peg_._2526, 1582__SBML_DOTXSBML_DOT__peg_._2034, 1582__SBML_DOTXSBML_DOT__peg_._2291

Subsystem: Nicotinate and nicotinamide metabolism